A KEGG organism pathway
Organism: Porphyromonas gingivalis ATCC 33277 (Prokaryotes > Bacteria > Bacteroidota > Porphyromonas)
Genes are placed on KEGG's reference pathway by orthology. The organism may not use every step.

Reactions
di-trans,poly-cis-Undecaprenyl diphosphate => di-trans,poly-cis-Undecaprenyl phosphate. di-trans,poly-cis-Undecaprenyl diphosphate + H2O <=> di-trans,poly-cis-Undecaprenyl phosphate + Orthophosphate (R05627, EC 3.6.1.27). Catalysed by undecaprenyl-diphosphatase: PGN_0571; undecaprenyl-diphosphatase: PGN_0524.

The pathway described above: Teichoic acid biosynthesis - Porphyromonas gingivalis ATCC 33277
KEGG pathway pgn00552
Class: Metabolism > Glycan biosynthesis and metabolism
